RA2 (SystemsBioinformatics/pub-data): Naphthalene degradation
Organism: Pseudomonas putida KT2440
6 reactions and 11 genes.

1. salicylaldehyde:NAD+ oxidoreductase, EC 1.2.1.65, 1.2.1.-
   H2O + NAD+ + Salicylaldehyde <-> NADH + H+ + Salicylate  (system)
   Genes: PP_3357

2. salicylate,NADH:oxygen oxidoreductase (1-hydroxylating,decarboxylating), EC 1.14.13.1
   NADH + Oxygen + H+ + 3-Methylsalicylate <-> H2O + NAD+ + CO2 + 2,3-Dihydroxytoluene  (system)
   Genes: PP_3199

3. 1-hydroxymethylnaphthalene:NAD+ oxidoreductase, EC 1.1.1.1
   NAD+ + 1-Hydroxymethylnaphthalene <-> NADH + H+ + 1-Naphthaldehyde  (system)
   Genes: PP_1616 or PP_3839 or PP_5210 or PP_2988 or PP_4760 or PP_2803 or PP_2682 or PP_2049 or PP_2426

4. (2-naphthyl)methanol:NAD+ oxidoreductase, EC 1.1.1.1
   NAD+ + (2-Naphthyl)methanol <-> NADH + H+ + 2-Naphthaldehyde  (system)
   Genes: PP_1616 or PP_3839 or PP_5210 or PP_2988 or PP_4760 or PP_2803 or PP_2682 or PP_2049 or PP_2426

5. salicylate,NADH:oxygen oxidoreductase (1-hydroxylating,decarboxylating), EC 1.14.13.1
   NADH + Oxygen + H+ + 4-Hydroxymethylsalicylate <-> H2O + NAD+ + CO2 + 4-Hydroxymethylcatechol  (system)
   Genes: PP_3199

6. salicylate,NADH:oxygen oxidoreductase (1-hydroxylating,decarboxylating), EC 1.14.13.1
   NADH + Oxygen + H+ + 4-Methylsalicylate <-> H2O + NAD+ + CO2 + 4-Methylcatechol  (system)
   Genes: PP_3199

Genes: PP_3357, PP_3199, PP_1616, PP_3839, PP_5210, PP_2988, PP_4760, PP_2803, PP_2682, PP_2049, PP_2426